One subsystem of Lactobacillus sakei strain RI-496 (Tjmoutinho/Lactobacillus), a genome-scale metabolic model of Latilactobacillus sakei: 3 reactions and 2 genes.
The model file names no subsystems; reactions are grouped by the subsystem or pathway that their identifiers have in BiGG, VMH, KEGG or MetaCyc, so a group may be only a fragment of its pathway.

- H2O + LacCer <-> Galactose + Glucocerebroside in the cytosol. beta-D-Galactosyl-1,4-beta-D-glucosylceramide galactohydrolase (EC 3.2.1.23), encoded by 1599__SBML_DOT?SBML_DOT__peg_._1013.
- H2O + LacCer <-> beta D-Galactose + Glucocerebroside in the cytosol. beta-D-Galactosyl-1,4-beta-D-glucosylceramide galactohydrolase (EC 3.2.1.23), encoded by 1599__SBML_DOT?SBML_DOT__peg_._1013.
- Neu5Ac + Cerebroside <-> H2O + GM4 in the cytosol. Acylneuraminyl hydrolase (EC 3.2.1.18), encoded by 1599__SBML_DOT?SBML_DOT__peg_._451.

Genes: 1599__SBML_DOT?SBML_DOT__peg_._1013, 1599__SBML_DOT?SBML_DOT__peg_._451

Subsystem: Sphingolipid metabolism